One subsystem of AGORA2 Escherichia coli O104 H4 str 11 02092, a genome-scale metabolic model of Escherichia coli O104 H4 str 11 02092, version 2.01: 32 reactions and 38 genes.

1. acyl-CoA dehydrogenase (Isobutiryl-CoA), EC 1.3.8.1
   2 isobutyryl-CoA(4-) + O2 → 2 2-Methylprop-2-enoyl-CoA + 2 H2O  (cytosol)
   Genes: BAE64_RS11555

2. (2S)-alpha-Leucine 2,3-aminomutase
   L-leucine ⇌ (3R)-beta-Leucine  (cytosol)
   Genes: BAE64_RS19920

3. dihydroxy-acid dehydratase (2,3-dihydroxy-3-methylbutanoate), EC 4.2.1.9
   (R)-2,3-Dihydroxy-3-methylbutanoate → 3-methyl-2-oxobutanoate + H2O  (cytosol)
   Genes: 1240770.3.1012.peg

4. 3-methyl-2-oxobutanoate synthase, EC 2.3.3.13, 4.1.3.12
   3-Carboxy-3-hydroxy-4-methylpentanoate + CoA + H+ ⇌ 3-methyl-2-oxobutanoate + Acetyl-CoA + H2O  (cytosol)
   Genes: 1240770.3.2132.peg

5. Valine Transaminase, EC 2.6.1.42, 2.6.1.6
   2-Oxoglutarate + L-valine ⇌ 3-methyl-2-oxobutanoate + L-glutamate  (cytosol)
   Genes: 1240770.3.1011_18.peg

6. Valine-pyruvate aminotransferase, reversible, EC 2.6.1.66
   Pyruvate + L-valine ⇌ 3-methyl-2-oxobutanoate + L-alanine  (cytosol)
   Genes: 1240770.3.5465.peg

7. Isoleucine Transaminase, EC 2.6.1.42
   2-Oxoglutarate + L-isoleucine ⇌ 3-methyl-2-oxopentanoate + L-glutamate  (cytosol)
   Genes: 1240770.3.1011_18.peg

8. 2-oxoisovalerate dehydrogenase (acylating; 3-methyl-2-oxopentanoate), EC 1.2.1.25
   3-methyl-2-oxopentanoate + CoA + NAD+ → 2-methylbutanoyl-CoA(4-) + CO2 + NADH  (cytosol)

9. (S)-2-methylbutanoyl-CoA:oxygen 2,3-oxidoreductase, EC 1.3.8.1
   2 2-methylbutanoyl-CoA(4-) + O2 → 2 2-methylcrotonoyl-CoA(4-) + 2 H2O  (cytosol)
   Genes: BAE64_RS11555

10. Leucine Transaminase, EC 2.6.1.42, 2.6.1.6, 2.6.1.67
   2-Oxoglutarate + L-leucine ⇌ 4-methyl-2-oxopentanoate + L-glutamate  (cytosol)
   Genes: 1240770.3.1011_18.peg

11. 2-oxoisovalerate dehydrogenase (acylating; 4-methyl-2-oxopentaoate), EC 1.2.1.25
   4-methyl-2-oxopentanoate + CoA + NAD+ ⇌ CO2 + Isovaleryl-CoA + NADH  (cytosol)

12. 3 hydroxyisobutyrate dehydrogenase, EC 1.1.1.31
   3-hydroxy-2-methylpropanoate + NAD+ → 2-methyl-3-oxopropanoate + H+ + NADH  (cytosol)
   Genes: BAE64_RS05435 or BAE64_RS20285

13. (2R,3S)-3-methylmalate:NAD+ oxidoreductase
   D-erythro-3-Methylmalate + NAD+ → 2-Oxobutanoate + CO2 + NADH  (cytosol)
   Genes: 1240770.3.2131.peg

14. (S)-2-Aceto-2-hydroxybutanoate pyruvate-lyase (carboxylating), EC 2.2.1.6
   2-Oxobutanoate + Hydroxy ethyl Thiamin diphosphate ⇌ (S)-2-Aceto-2-hydroxybutanoate + Thiamine diphosphate  (cytosol)
   Genes: 1240770.3.1009_6.peg or 1240770.3.1010_7.peg or 1240770.3.2137_6.peg or 1240770.3.2138_7.peg or 1240770.3.911_7.peg or 1240770.3.912_6.peg

15. (S)-2-Aceto-2-hydroxybutanoate isomerase, EC 1.1.1.86, 5.4.99.3
   (S)-2-Aceto-2-hydroxybutanoate ⇌ (R)-3-Hydroxy-3-methyl-2-oxopentanoate  (cytosol)
   Genes: (WP_001387186.1 or BAE64_RS05055) or (WP_001387186.1 or BAE64_RS05055)

16. (R)-2,3-Dihydroxy-3-methylpentanoate:NADP+ oxidoreductase, EC 1.1.1.86
   (R)-2,3-Dihydroxy-3-methylpentanoate + NADP+ ⇌ (R)-3-Hydroxy-3-methyl-2-oxopentanoate + H+ + NADPH  (cytosol)
   Genes: (WP_001387186.1 or BAE64_RS05055) or (BAE64_RS05055 or WP_001387186.1)

17. ketol-acid reductoisomerase (2-Acetolactate), EC 1.1.1.86
   (S)-2-Aceto-2-hydroxybutanoate + H+ + NADPH ⇌ (R)-2,3-Dihydroxy-3-methylpentanoate + NADP+  (cytosol)
   Genes: 1240770.3.1015.peg

18. Dihydroxy-acid dehydratase (2,3-dihydroxy-3-methylpentanoate), EC 4.2.1.9
   (R)-2,3-Dihydroxy-3-methylpentanoate → 3-methyl-2-oxopentanoate + H2O  (cytosol)
   Genes: 1240770.3.1012.peg

19. pyruvatethiamin diphosphate acetaldehydetransferase, EC 2.2.1.6
   H+ + Pyruvate + Thiamine diphosphate → CO2 + Hydroxy ethyl Thiamin diphosphate  (cytosol)
   Genes: ((BAE64_RS04510 or BAE64_RS05025 or BAE64_RS10695) and (WP_001252744.1 or BAE64_RS09650 or BAE64_RS04505 or BAE64_RS05030 or BAE64_RS10700)) or (WP_000003820.1 or BAE64_RS10880) or (WP_000168480.1 or WP_001387298.1)

20. 2-Acetolactate pyruvate-lyase (carboxylating), EC 2.2.1.6
   (S)-2-Acetolactate + Thiamine diphosphate ⇌ Hydroxy ethyl Thiamin diphosphate + Pyruvate  (cytosol)
   Genes: 1240770.3.1009_6.peg or 1240770.3.1010_7.peg or 1240770.3.2137_6.peg or 1240770.3.2138_7.peg or 1240770.3.911_7.peg or 1240770.3.912_6.peg

21. acetolactate synthase, EC 2.2.1.6
   H+ + 2 Pyruvate → (S)-2-Acetolactate + CO2  (cytosol)
   Genes: WP_000168480.1 or WP_001387298.1

22. (S)-2-Acetolactate isomerase, EC 5.4.99.3, 1.1.1.86
   (S)-2-Acetolactate ⇌ 2-Oxo-3-hydroxyisovalerate  (cytosol)
   Genes: 1240770.3.1015.peg

23. ketol-acid reductoisomerase (2,3-dihydroxy-3-methylbutanoate), EC 1.1.1.86
   (R)-2,3-Dihydroxy-3-methylbutanoate + NADP+ ⇌ 2-Oxo-3-hydroxyisovalerate + H+ + NADPH  (cytosol)
   Genes: 1240770.3.1015.peg

24. ketol-acid reductoisomerase (2,3-dihydroxy-3-methylbutanoate), EC 1.1.1.86
   (R)-2,3-Dihydroxy-3-methylbutanoate + NADP+ ⇌ (S)-2-Acetolactate + H+ + NADPH  (cytosol)
   Genes: 1240770.3.1015.peg

25. Lipoamide synthase, EC 1.2.4.1
   S-Acetyldihydrolipoamide + Thiamine diphosphate → Hydroxy ethyl Thiamin diphosphate + lipoamide  (cytosol)
   Genes: WP_000003820.1 or BAE64_RS10880

26. 3-isopropylmalate dehydrogenase (EC 1.1.1.85)
   3-Carboxy-2-hydroxy-4-methylpentanoate + NAD+ ⇌ 3-Carboxy-4-methyl-2-oxopentanoate + H+ + NADH  (cytosol)
   Genes: 1240770.3.2131.peg

27. 2-Oxo-4-methyl-3-carboxypentanoate decarboxylation, EC 1.1.1.85
   3-Carboxy-4-methyl-2-oxopentanoate + H+ → 4-methyl-2-oxopentanoate + CO2  (cytosol)

28. 3-isopropylmalate dehydratase, EC 4.2.1.33
   3-Carboxy-2-hydroxy-4-methylpentanoate ⇌ 2-Isopropylmaleate + H2O  (cytosol)
   Genes: 1240770.3.2129_16.peg or 1240770.3.2130_15.peg

29. 2-isopropylmalate hydratase, EC 4.2.1.33
   2-Isopropylmaleate + H2O ⇌ 3-Carboxy-3-hydroxy-4-methylpentanoate  (cytosol)
   Genes: 1240770.3.2129_16.peg or 1240770.3.2130_15.peg

30. 2-Methylacetyl-CoA thiolase, EC 2.3.1.16
   2-methylacetoacetyl-CoA(4-) + CoA → Acetyl-CoA + Propanoyl-CoA  (cytosol)
   Genes: WP_000438788.1 or BAE64_RS05430 or BAE64_RS20290 or WP_000531990.1

31. Methylmalonyl Coenzyme A Decarboxylase, EC 4.1.1.9
   H+ + (S)-methylmalonyl-CoA(5-) → CO2 + Propanoyl-CoA  (cytosol)
   Genes: WP_000122080.1 or BAE64_RS23325

32. (2R,3S)-2-methylmalyl-CoA hydro-lyase (2-methylfumaryl-CoA-forming)
   L-erythro-3-Methylmalyl-CoA ⇌ H2O + H+ + Mesaconyl-CoA  (cytosol)
   Genes: BAE64_RS05435 or BAE64_RS20285

Subsystem: Valine, leucine, and isoleucine metabolism